One subsystem of 455432.5 (emmamglass/ProbioticsAndWomensHealth), a genome-scale metabolic model of Nocardia terpenica: 21 reactions and 54 genes.
The model file names no subsystems; reactions are grouped by the subsystem or pathway that their identifiers have in BiGG, VMH, KEGG or MetaCyc, so a group may be only a fragment of its pathway.
Identifiers like ntp:CRH09_37115 are KEGG genes, often of other species, which seem to stand in for this genome's matching genes.

1. Formyltetrahydrofolate Hydrolase, EC 3.5.1.10
   10-Formyltetrahydrofolate + H2O ⇌ Formate + H+ + Tetrahydrofolate  (cytosol)
   Genes: ntp:CRH09_37115

2. Nad+ Oxidoreductase, EC 1.17.1.9, 1.2.1.2
   Formate + NAD → NADH + CO2  (cytosol)
   Genes: atw:C0099_14840 or bih:BIP78_0424 or aau:AAur_1023 or mrh:MycrhN_3750

3. Aminomethyltransferase, EC 1.4.4.2, 1.8.1.4, 2.1.2.10
   NAD + Glycine + Tetrahydrofolate ⇌ 5-10-Methylenetetrahydrofolate + NADH + CO2 + NH3  (cytosol)
   Genes: siw:GH266_23045 or ntp:CRH09_11370 or dru:Desru_3401 or ntp:CRH09_37415 or ntp:CRH09_16575 or fpla:A4U99_13640 or nde:NIDE1059 or ntp:CRH09_17855 or ntp:CRH09_12315 or nsr:NS506_03143 or ntp:CRH09_16550

4. (3R)-3-Hydroxybutanoyl-CoA hydro-lyase, EC 4.2.1.55
   (R)-3-Hydroxybutanoyl-CoA ⇌ H2O + Crotonyl-CoA  (cytosol)
   Genes: bbro:BAU06_01355 or mmw:Mmwyl1_2239 or roa:Pd630_LPD06943 or dwd:DSCW_55620 or rpc:RPC_3995

5. Ethylmalonyl-Coa:Nadp+ Oxidoreductase (Decarboxylating), EC 1.3.1.85
   NADP + Ethylmalonyl-CoA ⇌ NADPH + CO2 + Crotonyl-CoA  (cytosol)
   Genes: ntp:CRH09_38255

6. (2S)-ethylmalonyl-CoA epimerase, EC 5.1.99.1
   Ethylmalonyl-CoA ⇌ (2R)-ethylmalonyl-CoA  (cytosol)
   Genes: ntp:CRH09_07175 or erz:ER308_05845

7. CAT, EC 1.11.1.21, 1.11.1.6
   2 H2O2 → 2 H2O + O2  (cytosol)
   Genes: ntp:CRH09_02385 or ntp:CRH09_15145 or ntp:CRH09_31720 or rsa:RSal33209_0845

8. ICL, EC 4.1.3.1
   D-threo-Isocitric acid ⇌ Succinate + Glyoxalate  (cytosol)
   Genes: ntp:CRH09_37250

9. Glyoxylate Carboxy-Lyase (Dimerizing; Tartronate-Semialdehyde-Forming), EC 4.1.1.47
   2 Glyoxalate + H+ ⇌ Tartronate semialdehyde + CO2  (cytosol)
   Genes: ntp:CRH09_09375

10. Hydroxypyruvate Aldose-Ketose-Isomerase, EC 5.3.1.22
   Hydroxypyruvate ⇌ Tartronate semialdehyde  (cytosol)
   Genes: ntp:CRH09_09385

11. (R)-Glycerate:NADP+ oxidoreductase, EC 1.1.1.60
   NADP + Glycerate ⇌ NADPH + H+ + Tartronate semialdehyde  (cytosol)
   Genes: ntp:CRH09_09380 or rjg:CCGE525_16290

12. 2-Hydroxy-3-Oxopropionate Reductase, EC 1.1.1.60
   NAD + Glycerate ⇌ NADH + H+ + Tartronate semialdehyde  (cytosol)
   Genes: ntp:CRH09_09380 or rjg:CCGE525_16290

13. Glyoxylate Reductase (Nadp+), EC 1.1.1.26, 1.1.1.79
   NADP + Glycolate ⇌ NADPH + Glyoxalate + H+  (cytosol)
   Genes: plap:EAO79_03370 or actn:L083_2737

14. 2-Keto-4-Hydroxyglutaric Aldolase, EC 4.1.3.16, 4.1.3.42
   4-Hydroxy-2-oxoglutarate ⇌ Pyruvate + Glyoxalate  (cytosol)
   Genes: ntp:CRH09_13600

15. Oxalate Decarboxylase, EC 4.1.1.2
   H+ + Oxalate → CO2 + Formate  (cytosol)
   Genes: ntp:CRH09_25370 or mste:MSTE_04914 or ntp:CRH09_17555 or rpt:Rpal_1526

16. tartrate dehydrogenase, EC 1.1.1.93
   Tartrate + NAD ⇌ Oxaloglycolate + NADH + H+  (cytosol)
   Genes: ntp:CRH09_25825

17. meso-Tartaric acid:NAD+ oxidoreductase, EC 1.1.1.93
   meso-Tartrate + NAD ⇌ NADH + H+ + Oxaloglycolate  (cytosol)
   Genes: ntp:CRH09_25825

18. D-Ribulose 1,5-bisphosphate carboxy-lyase (dimerizing), EC 4.1.1.-, 4.1.1.39
   O2 + D-Ribulose 1,5-bisphosphate → 2 H+ + 3-Phosphoglycerate + 2-Phosphoglycolate  (cytosol)
   Genes: ntp:CRH09_17990 or ntp:CRH09_17995

19. Phosphoglycolate Phosphatase, Glyoxysomal, EC 3.1.3.18
   2-Phosphoglycolate + H2O → Phosphate + Glycolate  (cytosol)
   Genes: ntp:CRH09_13655 or ntp:CRH09_26260 or ntp:CRH09_24075 or avu:BK816_06765 or ntp:CRH09_08290 or ntp:CRH09_38720 or cter:A606_04300

20. (S)-2-Hydroxy-Acid Oxidase, EC 1.1.3.15
   O2 + Glycolate → Glyoxalate + H2O2  (cytosol)
   Genes: metm:MSMTP_0026 or ntp:CRH09_06625 or rhw:BFN03_07195

21. Oxalate:CoA ligase (AMP-forming), EC 6.2.1.8
   ATP + CoA + Oxalate → Oxalyl-CoA + PPi + AMP + H+  (cytosol)
   Genes: frp:AX769_10775

Genes: atw:C0099_14840, bih:BIP78_0424, aau:AAur_1023, mrh:MycrhN_3750, ntp:CRH09_37115, ntp:CRH09_13655, ntp:CRH09_26260, ntp:CRH09_24075, avu:BK816_06765, ntp:CRH09_08290, ntp:CRH09_38720, cter:A606_04300, bbro:BAU06_01355, mmw:Mmwyl1_2239, roa:Pd630_LPD06943, dwd:DSCW_55620, rpc:RPC_3995, ntp:CRH09_07175, erz:ER308_05845, siw:GH266_23045, ntp:CRH09_11370, dru:Desru_3401, ntp:CRH09_37415, ntp:CRH09_16575, fpla:A4U99_13640, nde:NIDE1059, ntp:CRH09_17855, ntp:CRH09_12315, nsr:NS506_03143, ntp:CRH09_16550, metm:MSMTP_0026, ntp:CRH09_06625, rhw:BFN03_07195, ntp:CRH09_02385, ntp:CRH09_15145, ntp:CRH09_31720, rsa:RSal33209_0845, ntp:CRH09_37250, ntp:CRH09_25370, mste:MSTE_04914, ntp:CRH09_17555, rpt:Rpal_1526, ntp:CRH09_25825, ntp:CRH09_17990, ntp:CRH09_17995, ntp:CRH09_09385, ntp:CRH09_09380, rjg:CCGE525_16290, ntp:CRH09_38255, ntp:CRH09_09375, plap:EAO79_03370, actn:L083_2737, ntp:CRH09_13600, frp:AX769_10775

Subsystem: Glyoxylate and dicarboxylate metabolism